Pentose and glucuronate interconversions in Clostridioides difficile CD196
Subsystem of CD196HemeSink (qBioTurin/EpiCell_CDifficile), a genome-scale metabolic model of Clostridioides difficile CD196. It holds 6 reactions and 12 genes.

1. arabinose-5-phosphate isomerase, EC 5.3.1.13
   D-ribulose 5-phosphate(2-) <-> D-Arabinose 5-phosphate  (cytosol)
   Genes: 645462.11.peg.2981 or 645462.11.peg.3666

2. altronate hydrolase, EC 4.2.1.7
   D-Altronate -> H2O + 2-Dehydro-3-deoxy-D-gluconate  (cytosol)
   Genes: 645462.11.peg.2885 or 645462.11.peg.2956 or 645462.11.peg.2957 or 645462.11.peg.2886

3. L-ribulose-5-phosphate 3-epimerase
   L-Ribulose 5-phosphate <-> L-Xylulose 5-phosphate  (cytosol)
   Genes: 645462.11.peg.2298 or 645462.11.peg.2569 or 645462.11.peg.3069

4. L-ribulose-phosphate 4-epimerase, EC 5.1.3.4
   L-Ribulose 5-phosphate <-> D-xylulose 5-phosphate(2-)  (cytosol)
   Genes: 645462.11.peg.2264

5. UDPglucoseNAD+ oxidoreductase
   2 NAD+ + H2O + UDPglucose <-> 3 H+ + 2 NADH + UDP-D-glucuronate  (cytosol)
   Genes: 645462.11.peg.2769

6. xylose isomerase, EC 5.3.1.5
   aldehydo-D-xylose <-> D-xylulose  (cytosol)
   Genes: 645462.11.peg.3016